Organism: Rattus norvegicus
Category: Metabolic

Description
A triglyceride (TG, triacylglycerol, TAG, or triacylglyceride) is an ester derived from glycerol and three fatty acids. Triglycerides are the main constituents of body fat in humans and other animals, as well as vegetable fat. They are also present in the blood to enable the bidirectional transference of adipose fat and blood glucose from the liver, and are a major component of human skin oils (Wikipedia). De novo biosynthesis of triglycerides is also known as the phosphatidic acid pathway, and it is mainly associated with the liver and adipose tissue. All membrane-localized enzymes are coloured dark green in the image. First, dihydroxyacetone phosphate (or glycerone phosphate) from glycolysis is used by the cytosolic enzyme glycerol-3-phosphate dehydrogenase [NAD(+)] to synthesize sn-glycerol 3-phosphate. Second, the mitochondrial outer membrane enzyme glycerol-3-phosphate acyltransferase esterifies an acyl-group to the sn-1 position of sn-glycerol 3-phosphate to form 1-acyl-sn-glycerol 3-phosphate (lysophosphatidic acid or LPA). The next three steps are localized to the endoplasmic reticulum membrane. The enzyme 1-acyl-sn-glycerol-3-phosphate acyltransferase converts LPA into phosphatidic acid (1,2-diacyl-sn-glycerol 3-phosphate) by esterifying an acyl-group to the sn-2 position of the glycerol backbone. Next, magnesium-dependent phosphatidate phosphatase catalyzes the conversion of phosphatidic acid into diacylglycerol. Last, the enzyme diacylglycerol O-acyltransferase synthesizes triacylglycerol from diacylglycerol and a fatty acyl-CoA.

Proteins
Glycerol-3-phosphate dehydrogenase [NAD(+)] (Gpd1l, D3ZAP9); Glycerol-3-phosphate acyltransferase 2, mitochondrial (Gpat2, D3ZI76); 1-acylglycerol-3-phosphate O-acyltransferase 1; Lipin 2; Diacylglycerol O-acyltransferase 1 (Dgat1, Q9ERM3)

Metabolites
Anteisopentacosanoyl-CoA; Coenzyme A; DG(a-25:0/i-14:0/0:0); Dihydroxyacetone phosphate; Glycerol 3-phosphate; Hydrogen Ion; Isotetradecanoyl-CoA; LPA(a-25:0/0:0); NAD; NADH; PA(a-25:0/i-14:0); Phosphate; TG(a-25:0/i-14:0/i-14:0); Water

Reactions
1. NADH + Dihydroxyacetone phosphate + Hydrogen Ion => NAD + Glycerol 3-phosphate; catalysed by Glycerol-3-phosphate dehydrogenase [NAD(+)], cytoplasmic (Gpd1l)
2. Anteisopentacosanoyl-CoA + Glycerol 3-phosphate => Coenzyme A + LPA(a-25:0/0:0); catalysed by Glycerol-3-phosphate acyltransferase 2, mitochondrial (Gpat2)
3. Transport: LPA(a-25:0/0:0) [Mitochondrial Outer Membrane] => LPA(a-25:0/0:0) [Endoplasmic Reticulum Membrane]
4. LPA(a-25:0/0:0) + Isotetradecanoyl-CoA => Coenzyme A + PA(a-25:0/i-14:0); catalysed by 1-acylglycerol-3-phosphate O-acyltransferase 1
5. Water + PA(a-25:0/i-14:0) => DG(a-25:0/i-14:0/0:0) + Phosphate; catalysed by Lipin 2
6. DG(a-25:0/i-14:0/0:0) + Isotetradecanoyl-CoA => Coenzyme A + TG(a-25:0/i-14:0/i-14:0); catalysed by Diacylglycerol O-acyltransferase (Dgat1)

Linked pathways
Glycolysis via Dihydroxyacetone phosphate

Pathway: De Novo Triacylglycerol Biosynthesis TG(a-25:0/i-14:0/i-14:0) (SMP0107182, PW108223)